MGYG000316505.gff (ParkinsonLab/ChickenGIT_modeling): adenine and adenosine salvage I
Organism: an organism or community that the file does not name
3 reactions and 1 gene.

- Phosphate + Deoxyguanosine <=> deoxyribose-1-phosphate + Guanine in the cytosol. Deoxyguanosine:orthophosphate ribosyltransferase (EC 2.4.2.2, 2.4.2.4), encoded by MGYG000316505_22_8935_10233.
- Phosphate + Deoxyuridine <=> Uracil + deoxyribose-1-phosphate in the cytosol. deoxyuridine:orthophosphate 2-deoxy-D-ribosyltransferase (EC 2.4.2.2, 2.4.2.4), encoded by MGYG000316505_22_8935_10233.
- Phosphate + Deoxyinosine <=> deoxyribose-1-phosphate + HYXN in the cytosol. Deoxyinosine:orthophosphate ribosyltransferase (EC 2.4.2.2, 2.4.2.4), encoded by MGYG000316505_22_8935_10233.